AGORA2 Escherichia coli 8 2524: Glycerophospholipid metabolism (part 1 of 2)
Organism: Escherichia coli 8 2524
205 reactions and 77 genes.

1. 2-Acyl-1-(1-alkenyl)-sn-glycero-3-phosphate hydrolase
   2-Acyl-1-(1-Alkenyl)-Sn-Glycero-3-Phosphate + H2O <-> 1-Alkenyl-2-acylglycerol + 2 H+ + phosphate  (cytosol)
   Genes: WP_001302045.1

2. CDPcholine:1-alkenyl-2-acylglycerol cholinephosphotransferase
   1-Alkenyl-2-acylglycerol + CDPcholine <-> Choline plasmalogen + CMP + H+  (cytosol)
   Genes: WP_001295633.1

3. Acetyl-CoA:1-alkyl-sn-glycero-3-phosphate 2-O-acetyltransferase
   1-alkyl-sn-glycerol 3-phosphate(1-) + Acetyl-CoA + H+ <-> 2-Acetyl-1-alkyl-sn-glycero-3-phosphate + CoA  (cytosol)
   Genes: BC58_RS15065 or WP_000989419.1

4. 14-methyl-hexa-decanoyl-ACP[acyl-carrier-protein] transferase, EC 2.3.1.180
   14-methyl-hexa-decanoyl-ACP + CoA <-> acyl carrier protein + fa12coa,Anteiso-C17:0 CoA Anteisoheptadecanoyl-CoA  (cytosol)
   Genes: BC58_RS29780 or BC58_RS18970 or BC58_RS19710

5. 2-methylbutanoyl-CoA[acyl-carrier-protein] transferase, EC 2.3.1.180
   2-methylbutanoyl-CoA(4-) + acyl carrier protein <-> 2-methylbutanoyl-ACP,2-methylbutyryl-ACP + CoA  (cytosol)
   Genes: BC58_RS18970 or BC58_RS19710 or BC58_RS29780

6. 12-methyl-tetra-decanoyl-ACP[acyl-carrier-protein] transferase, EC 2.3.1.180
   12-methyl-tetra-decanoyl-ACP + CoA <-> acyl carrier protein + fa4coa,Anteiso-C15:0 CoA Anteisopentadecanoyl-CoA  (cytosol)
   Genes: BC58_RS29780 or BC58_RS18970 or BC58_RS19710

7. 2-methylpropionyl-CoA[acyl-carrier-protein] transferase, EC 2.3.1.180
   acyl carrier protein + isobutyryl-CoA(4-) <-> 2-methylpropionyl-ACP,isobutyryl-ACP + CoA  (cytosol)
   Genes: BC58_RS29780 or BC58_RS18970 or BC58_RS19710

8. 14-methyl-pentadecanoyl-ACP[acyl-carrier-protein] transferase, EC 2.3.1.180
   14-methyl-pentadecanoyl-ACP + CoA <-> acyl carrier protein + fa6coa,Iso-C16:0 CoA Isohexadecanoyl-CoA  (cytosol)
   Genes: BC58_RS19710 or BC58_RS18970 or BC58_RS29780

9. 15-methyl-hexa-decanoyl-ACP[acyl-carrier-protein] transferase, EC 2.3.1.180
   15-methyl-hexa-decanoyl-ACP + CoA <-> acyl carrier protein + fa11coa, Iso-C17:0 CoA Isoheptadecanoyl-CoA  (cytosol)
   Genes: BC58_RS18970 or BC58_RS19710 or BC58_RS29780

10. 13-methyl-tetra-decanoyl-ACP[acyl-carrier-protein] transferase, EC 2.3.1.180
   13-methyl-tetra-decanoyl-ACP + CoA <-> acyl carrier protein + fa3coa,Iso-C15:0 CoA Isopentadecanoyl-CoA  (cytosol)
   Genes: BC58_RS29780 or BC58_RS19710 or BC58_RS18970

11. 12-methyl-tridecanoyl-ACP[acyl-carrier-protein] transferase, EC 2.3.1.180
   12-methyl-tridecanoyl-ACP + CoA <-> acyl carrier protein + fa1coa,Iso-C14:0 CoA Isotetradecanoyl-CoA  (cytosol)
   Genes: BC58_RS29780 or BC58_RS19710 or BC58_RS18970

12. 3-methylbutanoyl-CoA[acyl-carrier-protein] transferase, EC 2.3.1.180
   acyl carrier protein + Isovaleryl-CoA <-> 3-methylbutanoyl-ACP,isovaleryl-ACP + CoA  (cytosol)
   Genes: BC58_RS29780 or BC58_RS18970 or BC58_RS19710

13. hexadecanoyl-ACP[acyl-carrier-protein] transferase, EC 2.3.1.180
   CoA + Palmitoyl-ACP (n-C16:0ACP) <-> acyl carrier protein + Palmitoyl-CoA (n-C16:0CoA)  (cytosol)
   Genes: BC58_RS18970 or BC58_RS19710 or BC58_RS29780

14. stearyl-ACP[acyl-carrier-protein] transferase, EC 2.3.1.180
   CoA + Octadecanoyl-ACP (n-C18:0ACP) <-> acyl carrier protein + Stearoyl-CoA (n-C18:0CoA)  (cytosol)
   Genes: BC58_RS29780 or BC58_RS19710 or BC58_RS18970

15. tetradecanoyl-ACP[acyl-carrier-protein] transferase, EC 2.3.1.180
   CoA + Myristoyl-ACP (n-C14:0ACP) <-> acyl carrier protein + Tetradecanoyl-CoA (n-C14:0CoA)  (cytosol)
   Genes: BC58_RS29780 or BC58_RS18970 or BC58_RS19710

16. myristoyl-1-acylglycerol-3-phosphate O-acyltransferase, EC 2.3.1.51
   1-tetradecanoyl-sn-glycerol 3-phosphate + Tetradecanoyl-CoA (n-C14:0CoA) -> CoA + 1,2-ditetradecanoyl-sn-glycerol 3-phosphate  (cytosol)
   Genes: BC58_RS07995 or WP_000965712.1

17. CDP-diacylglycerol synthetase (n-C14:0), EC 2.7.7.41
   CTP + H+ + 1,2-ditetradecanoyl-sn-glycerol 3-phosphate -> CDP-1,2-ditetradecanoylglycerol + Diphosphate  (cytosol)
   Genes: BC58_RS16820 or WP_000890958.1 or WP_000922446.1 or BC58_RS24655

18. CDP-Diacylglycerol pyrophostatase (n-C14:0), EC 3.6.1.26
   CDP-1,2-ditetradecanoylglycerol + H2O -> CMP + 2 H+ + 1,2-ditetradecanoyl-sn-glycerol 3-phosphate  (cytosol)
   Genes: WP_000708998.1 or BC58_RS03295

19. Phosphatidylglycerol synthase (n-C14:0), EC 2.7.8.5
   CDP-1,2-ditetradecanoylglycerol + Glycerol 3-phosphate -> CMP + H+ + Phosphatidylglycerophosphate (ditetradecanoyl, n-C14:0)  (cytosol)
   Genes: BC58_RS16825 or BC58_RS13970 or WP_001160187.1

20. phosphatidylglycerol phosphate phosphatase (n-C14:0), EC 3.1.3.27
   H2O + Phosphatidylglycerophosphate (ditetradecanoyl, n-C14:0) -> Phosphatidylglycerol (ditetradecanoyl, n-C14:0) + phosphate  (cytosol)
   Genes: (WP_000154043.1 or BC58_RS23250) or (WP_001256538.1 or BC58_RS17255)

21. myristoyl-cardiolipin synthase, EC 2.7.8.-
   2 Phosphatidylglycerol (ditetradecanoyl, n-C14:0) <-> cardiolipin (tetratetradecanoyl, n-C14:0) + Glycerol  (cytosol)
   Genes: BC58_RS17730 or BC58_RS21305

22. palmitoyl-cardiolipin synthase, EC 2.7.8.-
   2 Phosphatidylglycerol (dihexadecanoyl, n-C16:0) <-> cardiolipin (tetrahexadecanoyl, n-C16:0) + Glycerol  (cytosol)
   Genes: BC58_RS21305 or BC58_RS17730

23. stearoyl-cardiolipin synthase, EC 2.7.8.-
   2 Phosphatidylglycerol (dioctadecanoyl, n-C18:0) <-> cardiolipin (tetraoctadecanoyl, n-C18:0) + Glycerol  (cytosol)
   Genes: BC58_RS21305 or BC58_RS17730

24. anteisopentadecanoyl-cardiolipin synthase, EC 2.7.8.-
   2 Phosphatidylglycerol (12-methyl-tetradecanoyl, anteiso-C15) <-> cardiolipin (12-methyl-tetradecanoyl, anteiso-C15) + Glycerol  (cytosol)
   Genes: BC58_RS21305 or BC58_RS17730

25. anteisoheptadecanoyl-cardiolipin synthase, EC 2.7.8.-
   2 Phosphatidylglycerol (14-methyl-hexadecanoyl, anteiso-C17) <-> cardiolipin (14-methyl-hexadecanoyl, anteiso-C17) + Glycerol  (cytosol)
   Genes: BC58_RS17730 or BC58_RS21305

26. isotetradecanoyl-cardiolipin synthase, EC 2.7.8.-
   2 Phosphatidylglycerol (12-methyltridecanoyl, iso-C14) <-> cardiolipin (12-methyl-tridecanoyl, iso-C14) + Glycerol  (cytosol)
   Genes: BC58_RS21305 or BC58_RS17730

27. isopentadecanoyl-cardiolipin synthase, EC 2.7.8.-
   2 Phosphatidylglycerol (13-methyltetradecanoyl, iso-C15) <-> cardiolipin (13-methyl-tetradecanoyl, iso-C15) + Glycerol  (cytosol)
   Genes: BC58_RS21305 or BC58_RS17730

28. isohexadecanoyl-cardiolipin synthase, EC 2.7.8.-
   2 Phosphatidylglycerol (14-methylpentadecanoyl, iso-C16) <-> cardiolipin (14-methyl-pentadecanoyl, iso-C16) + Glycerol  (cytosol)
   Genes: BC58_RS21305 or BC58_RS17730

29. isoheptadecanoyl-cardiolipin synthase, EC 2.7.8.-
   2 Phosphatidylglycerol (15-methyl-hexadecanoyl, iso-C17) <-> cardiolipin (15-methyl-hexadecanoyl, iso-C17) + Glycerol  (cytosol)
   Genes: BC58_RS21305 or BC58_RS17730

30. Glycerol dehydrogenase, EC 1.1.1.6
   Glycerol + NAD+ -> glycerone + H+ + NADH  (cytosol)
   Genes: (WP_000374012.1 or BC58_RS22420 or BC58_RS03135) or (BC58_RS03135 or BC58_RS22420 or WP_000374012.1)

31. Glycerol Kinase, EC 2.7.1.30
   ATP + Glycerol -> ADP + Glycerol 3-phosphate + H+  (cytosol)
   Genes: WP_000136788.1 or BC58_RS03260

32. glycerol-3-phosphate acyltransferase (C12:0), EC 2.3.1.15
   Dodecanoyl-ACP (n-C12:0ACP) + Glycerol 3-phosphate -> 1-acyl-sn-glycerol 3-phosphate(2-) + acyl carrier protein  (cytosol)
   Genes: (WP_001272796.1 or BC58_RS02660) or (BC58_RS18980 and BC58_RS07795)

33. 1-tetradecanoyl-sn-glycerol 3-phosphate O-acyltransferase (n-C12:0), EC 2.3.1.51
   1-acyl-sn-glycerol 3-phosphate(2-) + Dodecanoyl-ACP (n-C12:0ACP) -> acyl carrier protein + 1,2-didodecanoyl-sn-glycerol 3-phosphate  (cytosol)
   Genes: BC58_RS07995 or WP_000965712.1

34. CDP-diacylglycerol synthetase (n-C12:0), EC 2.7.7.41
   CTP + H+ + 1,2-didodecanoyl-sn-glycerol 3-phosphate -> CDP-1,2-didodecanoylglycerol + Diphosphate  (cytosol)
   Genes: BC58_RS24655 or WP_000922446.1 or WP_000890958.1 or BC58_RS16820

35. CDP-Diacylglycerol pyrophostatase (n-C12:0), EC 3.6.1.26
   CDP-1,2-didodecanoylglycerol + H2O -> CMP + 2 H+ + 1,2-didodecanoyl-sn-glycerol 3-phosphate  (cytosol)
   Genes: WP_000708998.1 or BC58_RS03295

36. Phosphatidylglycerol synthase (n-C12:0), EC 2.7.8.5
   CDP-1,2-didodecanoylglycerol + Glycerol 3-phosphate -> CMP + H+ + Phosphatidylglycerophosphate (didodecanoyl, n-C12:0)  (cytosol)
   Genes: BC58_RS16825 or BC58_RS13970 or WP_001160187.1

37. phosphatidylglycerol phosphate phosphatase (n-C14:0), EC 3.1.3.27
   H2O + Phosphatidylglycerophosphate (didodecanoyl, n-C12:0) -> Phosphatidylglycerol (didodecanoyl, n-C12:0) + phosphate  (cytosol)
   Genes: (WP_000154043.1 or BC58_RS23250) or (WP_001256538.1 or BC58_RS17255)

38. Phosphatidylserine syntase (n-C12:0), EC 2.7.8.8
   CDP-1,2-didodecanoylglycerol + L-serine -> CMP + H+ + phosphatidylserine (didodecanoyl, n-C12:0)  (cytosol)
   Genes: BC58_RS10050

39. Phosphatidylserine decarboxylase (n-C12:0), EC 4.1.1.65
   H+ + phosphatidylserine (didodecanoyl, n-C12:0) -> CO2 + phosphatidylethanolamine (didodecanoyl, n-C12:0)  (cytosol)
   Genes: BC58_RS02005

40. Lysophospholipase L1 (2-acylglycerophosphotidate, n-C12:0), EC 3.1.1.5
   1-acyl-sn-glycerol 3-phosphate(2-) + H2O -> laurate + Glycerol 3-phosphate + H+  (cytosol)
   Genes: WP_000487652.1 or BC58_RS03740

41. glycerol-3-phosphate acyltransferase (C14:0), EC 2.3.1.15
   Glycerol 3-phosphate + Myristoyl-ACP (n-C14:0ACP) -> 1-tetradecanoyl-sn-glycerol 3-phosphate + acyl carrier protein  (cytosol)
   Genes: (WP_001272796.1 or BC58_RS02660) or (BC58_RS18980 and BC58_RS07795)

42. 1-tetradecanoyl-sn-glycerol 3-phosphate O-acyltransferase (n-C14:0), EC 2.3.1.51
   1-tetradecanoyl-sn-glycerol 3-phosphate + Myristoyl-ACP (n-C14:0ACP) -> acyl carrier protein + 1,2-ditetradecanoyl-sn-glycerol 3-phosphate  (cytosol)
   Genes: BC58_RS07995 or WP_000965712.1

43. Lysophospholipase L1 (2-acylglycerophosphotidate, n-C14:0), EC 3.1.1.5
   1-tetradecanoyl-sn-glycerol 3-phosphate + H2O -> Glycerol 3-phosphate + H+ + tetradecanoate (n-C14:0)  (cytosol)
   Genes: BC58_RS03740 or WP_000487652.1

44. glycerol-3-phosphate acyltransferase (C14:1), EC 2.3.1.15
   Glycerol 3-phosphate + cis-tetradec-7-enoyl-[acyl-carrier protein] (n-C14:1) -> 1-tetradec-7-enoyl-sn-glycerol 3-phosphate + acyl carrier protein  (cytosol)
   Genes: (WP_001272796.1 or BC58_RS02660) or (BC58_RS07795 and BC58_RS18980)

45. 1-tetradec-7-enoyl-sn-glycerol 3-phosphate O-acyltransferase (n-C14:1), EC 2.3.1.51
   1-tetradec-7-enoyl-sn-glycerol 3-phosphate + cis-tetradec-7-enoyl-[acyl-carrier protein] (n-C14:1) -> acyl carrier protein + 1,2-ditetradec-7-enoyl-sn-glycerol 3-phosphate  (cytosol)
   Genes: BC58_RS07995 or WP_000965712.1

46. CDP-diacylglycerol synthetase (n-C14:1), EC 2.7.7.41
   CTP + H+ + 1,2-ditetradec-7-enoyl-sn-glycerol 3-phosphate -> CDP-1,2-ditetradec-7-enoylglycerol + Diphosphate  (cytosol)
   Genes: BC58_RS16820 or WP_000890958.1 or WP_000922446.1 or BC58_RS24655

47. CDP-Diacylglycerol pyrophostatase (n-C14:1), EC 3.6.1.26
   CDP-1,2-ditetradec-7-enoylglycerol + H2O -> CMP + 2 H+ + 1,2-ditetradec-7-enoyl-sn-glycerol 3-phosphate  (cytosol)
   Genes: BC58_RS03295 or WP_000708998.1

48. Phosphatidylglycerol synthase (n-C14:1), EC 2.7.8.5
   CDP-1,2-ditetradec-7-enoylglycerol + Glycerol 3-phosphate -> CMP + H+ + Phosphatidylglycerophosphate (ditetradec-7-enoyl, n-C14:1)  (cytosol)
   Genes: BC58_RS16825 or BC58_RS13970 or WP_001160187.1

49. phosphatidylglycerol phosphate phosphatase (n-C14:1), EC 3.1.3.27
   H2O + Phosphatidylglycerophosphate (ditetradec-7-enoyl, n-C14:1) -> Phosphatidylglycerol (ditetradec-7-enoyl, n-C14:1) + phosphate  (cytosol)
   Genes: (BC58_RS23250 or WP_000154043.1) or (WP_001256538.1 or BC58_RS17255)

50. Phosphatidylserine syntase (n-C14:1), EC 2.7.8.8
   CDP-1,2-ditetradec-7-enoylglycerol + L-serine -> CMP + H+ + phosphatidylserine (ditetradec-7-enoyl, n-C14:1)  (cytosol)
   Genes: BC58_RS10050

51. Phosphatidylserine decarboxylase (n-C14:1), EC 4.1.1.65
   H+ + phosphatidylserine (ditetradec-7-enoyl, n-C14:1) -> CO2 + phosphatidylethanolamine (ditetradec-7-enoyl, n-C14:1)  (cytosol)
   Genes: BC58_RS02005

52. Lysophospholipase L1 (2-acylglycerophosphotidate, n-C14:1), EC 3.1.1.5
   1-tetradec-7-enoyl-sn-glycerol 3-phosphate + H2O -> Glycerol 3-phosphate + H+ + tetradecenoate (n-C14:1)  (cytosol)
   Genes: WP_000487652.1 or BC58_RS03740

53. glycerol-3-phosphate acyltransferase (C16:0), EC 2.3.1.15
   Glycerol 3-phosphate + Palmitoyl-ACP (n-C16:0ACP) -> 1-hexadecanoyl-sn-glycerol 3-phosphate + acyl carrier protein  (cytosol)
   Genes: (BC58_RS02660 or WP_001272796.1) or (BC58_RS07795 and BC58_RS18980)

54. palmitoyl-1-acylglycerol-3-phosphate O-acyltransferase, EC 2.3.1.51
   1-hexadecanoyl-sn-glycerol 3-phosphate + Palmitoyl-CoA (n-C16:0CoA) -> CoA + 1,2-dihexadecanoyl-sn-glycerol 3-phosphate  (cytosol)
   Genes: WP_000965712.1 or BC58_RS07995

55. CDP-diacylglycerol synthetase (n-C16:0), EC 2.7.7.41
   CTP + H+ + 1,2-dihexadecanoyl-sn-glycerol 3-phosphate -> CDP-1,2-dihexadecanoylglycerol + Diphosphate  (cytosol)
   Genes: BC58_RS24655 or WP_000922446.1 or WP_000890958.1 or BC58_RS16820

56. CDP-Diacylglycerol pyrophostatase (n-C16:0), EC 3.6.1.26
   CDP-1,2-dihexadecanoylglycerol + H2O -> CMP + 2 H+ + 1,2-dihexadecanoyl-sn-glycerol 3-phosphate  (cytosol)
   Genes: WP_000708998.1 or BC58_RS03295

57. Phosphatidylglycerol synthase (n-C16:0), EC 2.7.8.5
   CDP-1,2-dihexadecanoylglycerol + Glycerol 3-phosphate -> CMP + H+ + Phosphatidylglycerophosphate (dihexadecanoyl, n-C16:0)  (cytosol)
   Genes: WP_001160187.1 or BC58_RS13970 or BC58_RS16825

58. phosphatidylglycerol phosphate phosphatase (n-C16:0), EC 3.1.3.27
   H2O + Phosphatidylglycerophosphate (dihexadecanoyl, n-C16:0) -> Phosphatidylglycerol (dihexadecanoyl, n-C16:0) + phosphate  (cytosol)
   Genes: (WP_000154043.1 or BC58_RS23250) or (WP_001256538.1 or BC58_RS17255)

59. Phosphatidylserine syntase (n-C16:0), EC 2.7.8.8
   CDP-1,2-dihexadecanoylglycerol + L-serine -> CMP + H+ + phosphatidylserine (dihexadecanoyl, n-C16:0)  (cytosol)
   Genes: BC58_RS10050

60. Phosphatidylserine decarboxylase (n-C16:0), EC 4.1.1.65
   H+ + phosphatidylserine (dihexadecanoyl, n-C16:0) -> CO2 + phosphatidylethanolamine (dihexadecanoyl, n-C16:0)  (cytosol)
   Genes: BC58_RS02005

61. 1-hexadecanoyl-sn-glycerol 3-phosphate O-acyltransferase (n-C16:0), EC 2.3.1.51
   1-hexadecanoyl-sn-glycerol 3-phosphate + Palmitoyl-ACP (n-C16:0ACP) -> acyl carrier protein + 1,2-dihexadecanoyl-sn-glycerol 3-phosphate  (cytosol)
   Genes: WP_000965712.1 or BC58_RS07995

62. Lysophospholipase L1 (2-acylglycerophosphotidate, n-C16:0), EC 3.1.1.5
   1-hexadecanoyl-sn-glycerol 3-phosphate + H2O -> Glycerol 3-phosphate + H+ + Hexadecanoate (n-C16:0)  (cytosol)
   Genes: BC58_RS03740 or WP_000487652.1

63. glycerol-3-phosphate acyltransferase (C16:1), EC 2.3.1.15
   Glycerol 3-phosphate + cis-hexadec-9-enoyl-[acyl-carrier protein] (n-C16:1) -> 1-hexadec-9-enoyl-sn-glycerol 3-phosphate + acyl carrier protein  (cytosol)
   Genes: (BC58_RS02660 or WP_001272796.1) or (BC58_RS07795 and BC58_RS18980)

64. 1-hexadec-7-enoyl-sn-glycerol 3-phosphate O-acyltransferase (n-C16:1), EC 2.3.1.51
   1-hexadec-9-enoyl-sn-glycerol 3-phosphate + cis-hexadec-9-enoyl-[acyl-carrier protein] (n-C16:1) -> acyl carrier protein + 1,2-dihexadec-9-enoyl-sn-glycerol 3-phosphate  (cytosol)
   Genes: BC58_RS07995 or WP_000965712.1

65. CDP-diacylglycerol synthetase (n-C16:1), EC 2.7.7.41
   CTP + H+ + 1,2-dihexadec-9-enoyl-sn-glycerol 3-phosphate -> CDP-1,2-dihexadec-9-enoylglycerol + Diphosphate  (cytosol)
   Genes: BC58_RS24655 or WP_000922446.1 or WP_000890958.1 or BC58_RS16820

66. CDP-Diacylglycerol pyrophostatase (n-C16:1), EC 3.6.1.26
   CDP-1,2-dihexadec-9-enoylglycerol + H2O -> CMP + 2 H+ + 1,2-dihexadec-9-enoyl-sn-glycerol 3-phosphate  (cytosol)
   Genes: WP_000708998.1 or BC58_RS03295

67. Phosphatidylglycerol synthase (n-C16:1), EC 2.7.8.5
   CDP-1,2-dihexadec-9-enoylglycerol + Glycerol 3-phosphate -> CMP + H+ + Phosphatidylglycerophosphate (dihexadec-9-enoyl, n-C16:1)  (cytosol)
   Genes: BC58_RS16825 or WP_001160187.1 or BC58_RS13970

68. phosphatidylglycerol phosphate phosphatase (n-C16:1), EC 3.1.3.27
   H2O + Phosphatidylglycerophosphate (dihexadec-9-enoyl, n-C16:1) -> Phosphatidylglycerol (dihexadec-9-enoyl, n-C16:1) + phosphate  (cytosol)
   Genes: (WP_000154043.1 or BC58_RS23250) or (WP_001256538.1 or BC58_RS17255)

69. Phosphatidylserine syntase (n-C16:1), EC 2.7.8.8
   CDP-1,2-dihexadec-9-enoylglycerol + L-serine -> CMP + H+ + phosphatidylserine (dihexadec-9-enoyl, n-C16:1)  (cytosol)
   Genes: BC58_RS10050

70. Phosphatidylserine decarboxylase (n-C16:1), EC 4.1.1.65
   H+ + phosphatidylserine (dihexadec-9-enoyl, n-C16:1) -> CO2 + phosphatidylethanolamine (dihexadec-9enoyl, n-C16:1)  (cytosol)
   Genes: BC58_RS02005

71. Lysophospholipase L1 (2-acylglycerophosphotidate, n-C16:1), EC 3.1.1.5
   1-hexadec-9-enoyl-sn-glycerol 3-phosphate + H2O -> Glycerol 3-phosphate + H+ + Hexadecenoate (n-C16:1)  (cytosol)
   Genes: WP_000487652.1 or BC58_RS03740

72. glycerol-3-phosphate acyltransferase (C18:0), EC 2.3.1.15
   Glycerol 3-phosphate + Octadecanoyl-ACP (n-C18:0ACP) -> 1-octadecanoyl-sn-glycerol 3-phosphate + acyl carrier protein  (cytosol)
   Genes: (BC58_RS02660 or WP_001272796.1) or (BC58_RS18980 and BC58_RS07795)

73. stearoyl-1-acylglycerol-3-phosphate O-acyltransferase, EC 2.3.1.51
   1-octadecanoyl-sn-glycerol 3-phosphate + Stearoyl-CoA (n-C18:0CoA) -> CoA + 1,2-dioctadecanoyl-sn-glycerol 3-phosphate  (cytosol)
   Genes: WP_000965712.1 or BC58_RS07995

74. CDP-diacylglycerol synthetase (n-C18:0), EC 2.7.7.41
   CTP + H+ + 1,2-dioctadecanoyl-sn-glycerol 3-phosphate -> CDP-1,2-dioctadecanoylglycerol + Diphosphate  (cytosol)
   Genes: WP_000890958.1 or BC58_RS16820 or BC58_RS24655 or WP_000922446.1

75. CDP-Diacylglycerol pyrophostatase (n-C18:0), EC 3.6.1.26
   CDP-1,2-dioctadecanoylglycerol + H2O -> CMP + 2 H+ + 1,2-dioctadecanoyl-sn-glycerol 3-phosphate  (cytosol)
   Genes: BC58_RS03295 or WP_000708998.1

76. Phosphatidylglycerol synthase (n-C18:0), EC 2.7.8.5
   CDP-1,2-dioctadecanoylglycerol + Glycerol 3-phosphate -> CMP + H+ + Phosphatidylglycerophosphate (dioctadecanoyl, n-C18:0)  (cytosol)
   Genes: WP_001160187.1 or BC58_RS13970 or BC58_RS16825

77. phosphatidylglycerol phosphate phosphatase (n-C18:0), EC 3.1.3.27
   H2O + Phosphatidylglycerophosphate (dioctadecanoyl, n-C18:0) -> Phosphatidylglycerol (dioctadecanoyl, n-C18:0) + phosphate  (cytosol)
   Genes: (BC58_RS23250 or WP_000154043.1) or (BC58_RS17255 or WP_001256538.1)

78. Phosphatidylserine syntase (n-C18:0), EC 2.7.8.8
   CDP-1,2-dioctadecanoylglycerol + L-serine -> CMP + H+ + phosphatidylserine (dioctadecanoyl, n-C18:0)  (cytosol)
   Genes: BC58_RS10050

79. Phosphatidylserine decarboxylase (n-C18:0), EC 4.1.1.65
   H+ + phosphatidylserine (dioctadecanoyl, n-C18:0) -> CO2 + phosphatidylethanolamine (dioctadecanoyl, n-C18:0)  (cytosol)
   Genes: BC58_RS02005

80. 1-octadecanoyl-sn-glycerol 3-phosphate O-acyltransferase (n-C18:0), EC 2.3.1.51
   1-octadecanoyl-sn-glycerol 3-phosphate + Octadecanoyl-ACP (n-C18:0ACP) -> acyl carrier protein + 1,2-dioctadecanoyl-sn-glycerol 3-phosphate  (cytosol)
   Genes: WP_000965712.1 or BC58_RS07995

81. Lysophospholipase L1 (2-acylglycerophosphotidate, n-C18:0), EC 3.1.1.5
   1-octadecanoyl-sn-glycerol 3-phosphate + H2O -> Glycerol 3-phosphate + H+ + octadecanoate (n-C18:0)  (cytosol)
   Genes: WP_000487652.1 or BC58_RS03740

82. glycerol-3-phosphate acyltransferase (C18:1), EC 2.3.1.15
   Glycerol 3-phosphate + cis-octadec-11-enoyl-[acyl-carrier protein] (n-C18:1) -> 1-octadec-11-enoyl-sn-glycerol 3-phosphate + acyl carrier protein  (cytosol)
   Genes: (WP_001272796.1 or BC58_RS02660) or (BC58_RS18980 and BC58_RS07795)

83. 1-octadec-7-enoyl-sn-glycerol 3-phosphate O-acyltransferase (n-C18:1), EC 2.3.1.51
   1-octadec-11-enoyl-sn-glycerol 3-phosphate + cis-octadec-11-enoyl-[acyl-carrier protein] (n-C18:1) -> acyl carrier protein + 1,2-dioctadec-11-enoyl-sn-glycerol 3-phosphate  (cytosol)
   Genes: WP_000965712.1 or BC58_RS07995

84. CDP-diacylglycerol synthetase (n-C18:1), EC 2.7.7.41
   CTP + H+ + 1,2-dioctadec-11-enoyl-sn-glycerol 3-phosphate -> CDP-1,2-dioctadec-11-enoylglycerol + Diphosphate  (cytosol)
   Genes: BC58_RS24655 or WP_000922446.1 or WP_000890958.1 or BC58_RS16820

85. CDP-Diacylglycerol pyrophostatase (n-C18:1), EC 3.6.1.26
   CDP-1,2-dioctadec-11-enoylglycerol + H2O -> CMP + 2 H+ + 1,2-dioctadec-11-enoyl-sn-glycerol 3-phosphate  (cytosol)
   Genes: WP_000708998.1 or BC58_RS03295

86. Phosphatidylglycerol synthase (n-C18:1), EC 2.7.8.5
   CDP-1,2-dioctadec-11-enoylglycerol + Glycerol 3-phosphate -> CMP + H+ + Phosphatidylglycerophosphate (dioctadec-11-enoyl, n-C18:1)  (cytosol)
   Genes: BC58_RS16825 or BC58_RS13970 or WP_001160187.1

87. phosphatidylglycerol phosphate phosphatase (n-C18:1), EC 3.1.3.27
   H2O + Phosphatidylglycerophosphate (dioctadec-11-enoyl, n-C18:1) -> Phosphatidylglycerol (dioctadec-11-enoyl, n-C18:1) + phosphate  (cytosol)
   Genes: (BC58_RS23250 or WP_000154043.1) or (WP_001256538.1 or BC58_RS17255)

88. Phosphatidylserine syntase (n-C18:1), EC 2.7.8.8
   CDP-1,2-dioctadec-11-enoylglycerol + L-serine -> CMP + H+ + phosphatidylserine (dioctadec-11-enoyl, n-C18:1)  (cytosol)
   Genes: BC58_RS10050

89. Phosphatidylserine decarboxylase (n-C18:1), EC 4.1.1.65
   H+ + phosphatidylserine (dioctadec-11-enoyl, n-C18:1) -> CO2 + phosphatidylethanolamine (dioctadec-11-enoyl, n-C18:1)  (cytosol)
   Genes: BC58_RS02005

90. Lysophospholipase L1 (2-acylglycerophosphotidate, n-C18:1), EC 3.1.1.5
   1-octadec-11-enoyl-sn-glycerol 3-phosphate + H2O -> Glycerol 3-phosphate + H+ + octadecenoate (n-C18:1)  (cytosol)
   Genes: WP_000487652.1 or BC58_RS03740

91. anteisopentadecanoyl-glycerol-3-phosphate O-acyltransferase, EC 2.3.1.15
   fa4coa,Anteiso-C15:0 CoA Anteisopentadecanoyl-CoA + Glycerol 3-phosphate + H+ -> 1-anteisopentadecanoyl-sn-glycerol 3-phosphate (12-methyl-tetradecanoyl, anteiso-C15) + CoA  (cytosol)
   Genes: (WP_001272796.1 or BC58_RS02660) or (BC58_RS18980 and BC58_RS07795)

92. anteisopentadecanoyl-1-acylglycerol-3-phosphate O-acyltransferase, EC 2.3.1.51
   1-anteisopentadecanoyl-sn-glycerol 3-phosphate (12-methyl-tetradecanoyl, anteiso-C15) + fa4coa,Anteiso-C15:0 CoA Anteisopentadecanoyl-CoA -> CoA + H+ + 1,2-dianteisopentadecanoyl-sn-glycerol 3-phosphate (12-methyl-tetradecanoyl, anteiso-C15)  (cytosol)
   Genes: BC58_RS07995 or WP_000965712.1

93. anteisopentadecanoyl-phosphatidate cytidylyltransferase, EC 2.7.7.41
   CTP + H+ + 1,2-dianteisopentadecanoyl-sn-glycerol 3-phosphate (12-methyl-tetradecanoyl, anteiso-C15) -> CDP-1,2-dianteisopentadecanoylglycerol (12-methyl-tetradecanoyl, anteiso-C15) + Diphosphate  (cytosol)
   Genes: WP_000890958.1 or BC58_RS16820 or BC58_RS24655 or WP_000922446.1

94. anteisopentadecanoyl-CDPdiacylglycerolsn-glycerol-3-phosphate 3-phosphatidyltransferase, EC 2.7.8.5
   CDP-1,2-dianteisopentadecanoylglycerol (12-methyl-tetradecanoyl, anteiso-C15) + Glycerol 3-phosphate -> CMP + H+ + Phosphatidylglycerophosphate (12-methyl-tetradecanoyl, anteiso-C15)  (cytosol)
   Genes: BC58_RS13970 or WP_001160187.1 or BC58_RS16825

95. anteisopentadecanoyl-Phosphatidylglycerophosphate phosphohydrolase, EC 3.1.3.27
   H2O + Phosphatidylglycerophosphate (12-methyl-tetradecanoyl, anteiso-C15) -> Phosphatidylglycerol (12-methyl-tetradecanoyl, anteiso-C15) + phosphate  (cytosol)
   Genes: (WP_000154043.1 or BC58_RS23250) or (WP_001256538.1 or BC58_RS17255)

96. anteisopentadecanoyl-CDPdiacylglycerol-serine O-phosphatidyltransferase, EC 2.7.8.8
   CDP-1,2-dianteisopentadecanoylglycerol (12-methyl-tetradecanoyl, anteiso-C15) + L-serine -> CMP + H+ + Phosphatidylserine (12-methyl-tetradecanoyl, anteiso-C15)  (cytosol)
   Genes: BC58_RS10050

97. anteisopentadecanoyl-phosphatidylserine decarboxylase, EC 4.1.1.65
   H+ + Phosphatidylserine (12-methyl-tetradecanoyl, anteiso-C15) -> CO2 + Phosphatidylethanolamine (12-methyl-tetradecanoyl, anteiso-C15)  (cytosol)
   Genes: BC58_RS02005

98. anteisoheptadecanoyl-glycerol-3-phosphate O-acyltransferase, EC 2.3.1.15
   fa12coa,Anteiso-C17:0 CoA Anteisoheptadecanoyl-CoA + Glycerol 3-phosphate -> 1-anteisoheptadecanoyl-sn-glycerol 3-phosphate (14-methyl-hexadecanoyl, anteiso-C17) + CoA  (cytosol)
   Genes: (WP_001272796.1 or BC58_RS02660) or (BC58_RS07795 and BC58_RS18980)

99. anteisoheptadecanoyl-1-acylglycerol-3-phosphate O-acyltransferase, EC 2.3.1.51
   1-anteisoheptadecanoyl-sn-glycerol 3-phosphate (14-methyl-hexadecanoyl, anteiso-C17) + fa12coa,Anteiso-C17:0 CoA Anteisoheptadecanoyl-CoA -> CoA + 1,2-dianteisoheptadecanoyl-sn-glycerol 3-phosphate (14-methyl-hexadecanoyl, anteiso-C17)  (cytosol)
   Genes: BC58_RS07995 or WP_000965712.1

100. anteisoheptadecanoyl-phosphatidate cytidylyltransferase, EC 2.7.7.41
   CTP + H+ + 1,2-dianteisoheptadecanoyl-sn-glycerol 3-phosphate (14-methyl-hexadecanoyl, anteiso-C17) -> CDP-1,2-dianteisoheptadecanoylglycerol (14-methyl-hexadecanoyl, anteiso-C17) + Diphosphate  (cytosol)
   Genes: BC58_RS16820 or WP_000890958.1 or BC58_RS24655 or WP_000922446.1

101. anteisoheptadecanoyl-CDPdiacylglycerolsn-glycerol-3-phosphate 3-phosphatidyltransferase, EC 2.7.8.5
   CDP-1,2-dianteisoheptadecanoylglycerol (14-methyl-hexadecanoyl, anteiso-C17) + Glycerol 3-phosphate -> CMP + H+ + Phosphatidylglycerophosphate (14-methyl-hexadecanoyl, anteiso-C17)  (cytosol)
   Genes: BC58_RS16825 or BC58_RS13970 or WP_001160187.1

102. anteisoheptadecanoyl-Phosphatidylglycerophosphate phosphohydrolase, EC 3.1.3.27
   H2O + Phosphatidylglycerophosphate (14-methyl-hexadecanoyl, anteiso-C17) -> Phosphatidylglycerol (14-methyl-hexadecanoyl, anteiso-C17) + phosphate  (cytosol)
   Genes: (WP_000154043.1 or BC58_RS23250) or (BC58_RS17255 or WP_001256538.1)

103. anteisoheptadecanoyl-CDPdiacylglycerol-serine O-phosphatidyltransferase, EC 2.7.8.8
   CDP-1,2-dianteisoheptadecanoylglycerol (14-methyl-hexadecanoyl, anteiso-C17) + L-serine -> CMP + H+ + Phosphatidylserine (14-methyl-hexadecanoyl, anteiso-C17)  (cytosol)
   Genes: BC58_RS10050

104. anteisoheptadecanoyl-phosphatidylserine decarboxylase, EC 4.1.1.65
   H+ + Phosphatidylserine (14-methyl-hexadecanoyl, anteiso-C17) -> CO2 + Phosphatidylethanolamine (14-methyl-hexadecanoyl, anteiso-C17)  (cytosol)
   Genes: BC58_RS02005